Organism: Homo sapiens
Category: Metabolite Pathway / Drug Action

Pathway: Xenon-133 Drug Metabolism Action Pathway (SMP0144414, PW146082)